One subsystem of blankName (saracardoso/Metabolic_Models), a genome-scale metabolic model of Homo sapiens: 59 reactions and 22 genes.

reaction | equation | compartment | EC | gene rule | PMID
MAR07335 | CMP-N-acetylneuraminate + l2fn2m2masn → CMP + H+ + keratan sulfate I biosynthesis, precursor 1 | Golgi apparatus | 2.4.99.6 | ST3GAL4 or ST3GAL3 | - Closed in the default model.
MAR07336 | keratan sulfate I biosynthesis, precursor 1 + UDP-N-acetylglucosamine → H+ + keratan sulfate I biosynthesis, precursor 2 + UDP | Golgi apparatus | - | B3GNT7 or B3GNT2 or B4GAT1 or QTGAL or B3GNT4 or B3GNT8 or B3GNT3 | - Closed in the default model.
MAR07337 | keratan sulfate I biosynthesis, precursor 2 + UDP-galactose → H+ + keratan sulfate I biosynthesis, precursor 3 + UDP | Golgi apparatus | - | B4GALT1 or B4GALT2 or B4GALT5 or B4GALT3 | - Closed in the default model.
MAR07338 | keratan sulfate I biosynthesis, precursor 3 + UDP-N-acetylglucosamine → H+ + keratan sulfate I biosynthesis, precursor 4 + UDP | Golgi apparatus | - | B3GNT7 or B3GNT2 or B4GAT1 or QTGAL or B3GNT4 or B3GNT8 or B3GNT3 | - Closed in the default model.
MAR07339 | keratan sulfate I biosynthesis, precursor 4 + PAPS → H+ + keratan sulfate I biosynthesis, precursor 5 + PAP | Golgi apparatus | 2.8.2.- | CHST5 or CHST4 or CHST2 or CHST6 | - Closed in the default model.
MAR07340 | keratan sulfate I biosynthesis, precursor 5 + UDP-galactose → H+ + keratan sulfate I biosynthesis, precursor 6 + UDP | Golgi apparatus | - | B4GALT1 or B4GALT2 or B4GALT5 or B4GALT3 | - Closed in the default model.
MAR07341 | keratan sulfate I biosynthesis, precursor 6 + UDP-N-acetylglucosamine → H+ + keratan sulfate I biosynthesis, precursor 7 + UDP | Golgi apparatus | - | B3GNT7 or B3GNT2 or B4GAT1 or QTGAL or B3GNT4 or B3GNT8 or B3GNT3 | - Closed in the default model.
MAR07342 | keratan sulfate I biosynthesis, precursor 7 + PAPS → H+ + keratan sulfate I biosynthesis, precursor 8 + PAP | Golgi apparatus | 2.8.2.- | CHST5 or CHST4 or CHST2 or CHST6 | - Closed in the default model.
MAR07343 | keratan sulfate I biosynthesis, precursor 8 + UDP-galactose → H+ + keratan sulfate I biosynthesis, precursor 9 + UDP | Golgi apparatus | - | B4GALT1 or B4GALT2 or B4GALT5 or B4GALT3 | - Closed in the default model.
MAR07344 | keratan sulfate I biosynthesis, precursor 9 + UDP-N-acetylglucosamine → H+ + keratan sulfate I biosynthesis, precursor 10 + UDP | Golgi apparatus | - | B3GNT7 or B3GNT2 or B4GAT1 or QTGAL or B3GNT4 or B3GNT8 or B3GNT3 | - Closed in the default model.
MAR07345 | keratan sulfate I biosynthesis, precursor 10 + PAPS → H+ + keratan sulfate I biosynthesis, precursor 11 + PAP | Golgi apparatus | 2.8.2.- | CHST5 or CHST4 or CHST2 or CHST6 | - Closed in the default model.
MAR07346 | keratan sulfate I biosynthesis, precursor 11 + UDP-galactose → H+ + keratan sulfate I biosynthesis, precursor 12 + UDP | Golgi apparatus | - | B4GALT1 or B4GALT2 or B4GALT5 or B4GALT3 | - Closed in the default model.
MAR07347 | keratan sulfate I biosynthesis, precursor 12 + UDP-N-acetylglucosamine → H+ + keratan sulfate I biosynthesis, precursor 13 + UDP | Golgi apparatus | - | B3GNT7 or B3GNT2 or B4GAT1 or QTGAL or B3GNT4 or B3GNT8 or B3GNT3 | - Closed in the default model.
MAR07348 | keratan sulfate I biosynthesis, precursor 13 + PAPS → H+ + keratan sulfate I biosynthesis, precursor 14 + PAP | Golgi apparatus | 2.8.2.- | CHST5 or CHST4 or CHST2 or CHST6 | - Closed in the default model.
MAR07349 | keratan sulfate I biosynthesis, precursor 14 + UDP-galactose → H+ + keratan sulfate I biosynthesis, precursor 15 + UDP | Golgi apparatus | - | B4GALT1 or B4GALT2 or B4GALT5 or B4GALT3 | - Closed in the default model.
MAR07350 | keratan sulfate I biosynthesis, precursor 15 + UDP-N-acetylglucosamine → H+ + keratan sulfate I biosynthesis, precursor 16 + UDP | Golgi apparatus | - | B3GNT7 or B3GNT2 or B4GAT1 or QTGAL or B3GNT4 or B3GNT8 or B3GNT3 | - Closed in the default model.
MAR07351 | keratan sulfate I biosynthesis, precursor 16 + PAPS → H+ + keratan sulfate I biosynthesis, precursor 17 + PAP | Golgi apparatus | 2.8.2.- | CHST5 or CHST4 or CHST2 or CHST6 | - Closed in the default model.
MAR07352 | keratan sulfate I biosynthesis, precursor 17 + UDP-galactose → H+ + keratan sulfate I biosynthesis, precursor 18 + UDP | Golgi apparatus | - | B4GALT1 or B4GALT2 or B4GALT5 or B4GALT3 | - Closed in the default model.
MAR07353 | keratan sulfate I biosynthesis, precursor 18 + UDP-N-acetylglucosamine → H+ + keratan sulfate I biosynthesis, precursor 19 + UDP | Golgi apparatus | - | B3GNT7 or B3GNT2 or B4GAT1 or QTGAL or B3GNT4 or B3GNT8 or B3GNT3 | - Closed in the default model.
MAR07354 | keratan sulfate I biosynthesis, precursor 19 + PAPS → H+ + keratan sulfate I biosynthesis, precursor 20 + PAP | Golgi apparatus | 2.8.2.- | CHST5 or CHST4 or CHST2 or CHST6 | - Closed in the default model.
MAR07355 | keratan sulfate I biosynthesis, precursor 20 + UDP-galactose → H+ + keratan sulfate I biosynthesis, precursor 21 + UDP | Golgi apparatus | - | B4GALT1 or B4GALT2 or B4GALT5 or B4GALT3 | - Closed in the default model.
MAR07356 | keratan sulfate I biosynthesis, precursor 21 + UDP-N-acetylglucosamine → H+ + keratan sulfate I biosynthesis, precursor 22 + UDP | Golgi apparatus | - | B3GNT7 or B3GNT2 or B4GAT1 or QTGAL or B3GNT4 or B3GNT8 or B3GNT3 | - Closed in the default model.
MAR07357 | keratan sulfate I biosynthesis, precursor 22 + PAPS → H+ + keratan sulfate I biosynthesis, precursor 23 + PAP | Golgi apparatus | 2.8.2.- | CHST5 or CHST4 or CHST2 or CHST6 | - Closed in the default model.
MAR07358 | keratan sulfate I biosynthesis, precursor 23 + UDP-galactose → H+ + keratan sulfate I biosynthesis, precursor 24 + UDP | Golgi apparatus | - | B4GALT1 or B4GALT2 or B4GALT5 or B4GALT3 | - Closed in the default model.
MAR07359 | keratan sulfate I biosynthesis, precursor 24 + UDP-N-acetylglucosamine → H+ + keratan sulfate I biosynthesis, precursor 25 + UDP | Golgi apparatus | - | B3GNT7 or B3GNT2 or B4GAT1 or QTGAL or B3GNT4 or B3GNT8 or B3GNT3 | - Closed in the default model.
MAR07360 | keratan sulfate I biosynthesis, precursor 25 + PAPS → H+ + keratan sulfate I biosynthesis, precursor 26 + PAP | Golgi apparatus | 2.8.2.- | CHST5 or CHST4 or CHST2 or CHST6 | - Closed in the default model.
MAR07361 | keratan sulfate I biosynthesis, precursor 26 + UDP-galactose → H+ + keratan sulfate I biosynthesis, precursor 27 + UDP | Golgi apparatus | - | B4GALT1 or B4GALT2 or B4GALT5 or B4GALT3 | - Closed in the default model.
MAR07362 | keratan sulfate I biosynthesis, precursor 27 + UDP-N-acetylglucosamine → H+ + keratan sulfate I biosynthesis, precursor 28 + UDP | Golgi apparatus | - | B3GNT7 or B3GNT2 or B4GAT1 or QTGAL or B3GNT4 or B3GNT8 or B3GNT3 | - Closed in the default model.
MAR07363 | keratan sulfate I biosynthesis, precursor 28 + PAPS → H+ + keratan sulfate I biosynthesis, precursor 29 + PAP | Golgi apparatus | 2.8.2.- | CHST5 or CHST4 or CHST2 or CHST6 | - Closed in the default model.
MAR07364 | keratan sulfate I biosynthesis, precursor 29 + UDP-galactose → H+ + keratan sulfate I biosynthesis, precursor 30 + UDP | Golgi apparatus | - | B4GALT1 or B4GALT2 or B4GALT5 or B4GALT3 | - Closed in the default model.
MAR07365 | keratan sulfate I biosynthesis, precursor 30 + UDP-N-acetylglucosamine → H+ + keratan sulfate I biosynthesis, precursor 31 + UDP | Golgi apparatus | - | B3GNT7 or B3GNT2 or B4GAT1 or QTGAL or B3GNT4 or B3GNT8 or B3GNT3 | - Closed in the default model.
MAR07366 | keratan sulfate I biosynthesis, precursor 31 + PAPS → H+ + keratan sulfate I biosynthesis, precursor 32 + PAP | Golgi apparatus | 2.8.2.- | CHST5 or CHST4 or CHST2 or CHST6 | - Closed in the default model.
MAR07367 | keratan sulfate I biosynthesis, precursor 32 + UDP-galactose → H+ + keratan sulfate I biosynthesis, precursor 33 + UDP | Golgi apparatus | - | B4GALT1 or B4GALT2 or B4GALT5 or B4GALT3 | - Closed in the default model.
MAR07368 | keratan sulfate I biosynthesis, precursor 33 + UDP-N-acetylglucosamine → H+ + keratan sulfate I biosynthesis, precursor 34 + UDP | Golgi apparatus | - | B3GNT7 or B3GNT2 or B4GAT1 or QTGAL or B3GNT4 or B3GNT8 or B3GNT3 | - Closed in the default model.
MAR07369 | keratan sulfate I biosynthesis, precursor 34 + PAPS → H+ + keratan sulfate I biosynthesis, precursor 35 + PAP | Golgi apparatus | 2.8.2.- | CHST5 or CHST4 or CHST2 or CHST6 | - Closed in the default model.
MAR07370 | keratan sulfate I biosynthesis, precursor 35 + UDP-galactose → H+ + keratan sulfate I biosynthesis, precursor 36 + UDP | Golgi apparatus | - | B4GALT1 or B4GALT2 or B4GALT5 or B4GALT3 | - Closed in the default model.
MAR07371 | keratan sulfate I biosynthesis, precursor 36 + PAPS → H+ + keratan sulfate I + PAP | Golgi apparatus | 2.8.2.17, 2.8.2.21 | CHST3 or CHST7 or CHST1 | - Closed in the default model.
MAR07442 | CMP-N-acetylneuraminate + core 2 → CMP + H+ + keratan sulfate II biosynthesis, precursor 1 | Golgi apparatus | 2.4.99.4 | ST3GAL1 or ST3GAL4 or ST3GAL2 | - Closed in the default model.
MAR07443 | keratan sulfate II biosynthesis, precursor 1 + UDP-galactose → H+ + keratan sulfate II biosynthesis, precursor 2 + UDP | Golgi apparatus | - | B4GALT1 or B4GALT2 or B4GALT5 or B4GALT3 | - Closed in the default model.
MAR07444 | keratan sulfate II biosynthesis, precursor 2 + UDP-N-acetylglucosamine → H+ + keratan sulfate II biosynthesis, precursor 3 + UDP | Golgi apparatus | - | B3GNT7 or B3GNT2 or B4GAT1 or QTGAL or B3GNT4 or B3GNT8 or B3GNT3 | - Closed in the default model.
MAR07445 | keratan sulfate II biosynthesis, precursor 3 + UDP-galactose → H+ + keratan sulfate II biosynthesis, precursor 4 + UDP | Golgi apparatus | - | B4GALT1 or B4GALT2 or B4GALT5 or B4GALT3 | - Closed in the default model.
MAR07446 | keratan sulfate II biosynthesis, precursor 4 + UDP-N-acetylglucosamine → H+ + keratan sulfate II biosynthesis, precursor 5 + UDP | Golgi apparatus | - | B3GNT7 or B3GNT2 or B4GAT1 or QTGAL or B3GNT4 or B3GNT8 or B3GNT3 | - Closed in the default model.
MAR07447 | keratan sulfate II biosynthesis, precursor 5 + PAPS → H+ + keratan sulfate II biosynthesis, precursor 6 + PAP | Golgi apparatus | 2.8.2.- | CHST5 or CHST4 or CHST2 or CHST6 | - Closed in the default model.
MAR07448 | keratan sulfate II biosynthesis, precursor 6 + UDP-galactose → H+ + keratan sulfate II biosynthesis, precursor 7 + UDP | Golgi apparatus | - | B4GALT1 or B4GALT2 or B4GALT5 or B4GALT3 | - Closed in the default model.
MAR07449 | keratan sulfate II biosynthesis, precursor 7 + UDP-N-acetylglucosamine → H+ + keratan sulfate II biosynthesis, precursor 8 + UDP | Golgi apparatus | - | B3GNT7 or B3GNT2 or B4GAT1 or QTGAL or B3GNT4 or B3GNT8 or B3GNT3 | - Closed in the default model.
MAR07450 | keratan sulfate II biosynthesis, precursor 8 + PAPS → H+ + keratan sulfate II biosynthesis, precursor 9 + PAP | Golgi apparatus | 2.8.2.- | CHST5 or CHST4 or CHST2 or CHST6 | - Closed in the default model.
MAR07451 | keratan sulfate II biosynthesis, precursor 9 + UDP-galactose → H+ + keratan sulfate II biosynthesis, precursor 10 + UDP | Golgi apparatus | - | B4GALT1 or B4GALT2 or B4GALT5 or B4GALT3 | - Closed in the default model.
MAR07452 | keratan sulfate II biosynthesis, precursor 10 + PAPS → H+ + keratan sulfate II (core 2-linked) + PAP | Golgi apparatus | 2.8.2.17, 2.8.2.21 | CHST3 or CHST7 or CHST1 | - Closed in the default model.
MAR07471 | core 4 + 2 UDP-galactose → 2 H+ + keratan sulfate II (core 4-linked), biosynthesis, precursor 1 + 2 UDP | Golgi apparatus | - | B4GALT1 or B4GALT2 or B4GALT5 or B4GALT3 | - Closed in the default model.
MAR07472 | CMP-N-acetylneuraminate + keratan sulfate II (core 4-linked), biosynthesis, precursor 1 → CMP + H+ + keratan sulfate II (core 4-linked), biosynthesis, precursor 2 | Golgi apparatus | 2.4.99.4 | ST3GAL1 or ST3GAL4 or ST3GAL2 | - Closed in the default model.
MAR07473 | keratan sulfate II (core 4-linked), biosynthesis, precursor 2 + UDP-N-acetylglucosamine → H+ + keratan sulfate II (core 4-linked), biosynthesis, precursor 3 + UDP | Golgi apparatus | - | B3GNT7 or B3GNT2 or B4GAT1 or QTGAL or B3GNT4 or B3GNT8 or B3GNT3 | - Closed in the default model.
MAR07474 | keratan sulfate II (core 4-linked), biosynthesis, precursor 3 + UDP-galactose → H+ + keratan sulfate II (core 4-linked), biosynthesis, precursor 4 + UDP | Golgi apparatus | - | B4GALT1 or B4GALT2 or B4GALT5 or B4GALT3 | - Closed in the default model.
MAR07475 | keratan sulfate II (core 4-linked), biosynthesis, precursor 4 + UDP-N-acetylglucosamine → H+ + keratan sulfate II (core 4-linked), biosynthesis, precursor 5 + UDP | Golgi apparatus | - | B3GNT7 or B3GNT2 or B4GAT1 or QTGAL or B3GNT4 or B3GNT8 or B3GNT3 | - Closed in the default model.
MAR07476 | keratan sulfate II (core 4-linked), biosynthesis, precursor 5 + PAPS → H+ + keratan sulfate II (core 4-linked), biosynthesis, precursor 6 + PAP | Golgi apparatus | 2.8.2.- | CHST5 or CHST4 or CHST2 or CHST6 | - Closed in the default model.
MAR07477 | keratan sulfate II (core 4-linked), biosynthesis, precursor 6 + UDP-galactose → H+ + keratan sulfate II (core 4-linked), biosynthesis, precursor 7 + UDP | Golgi apparatus | - | B4GALT1 or B4GALT2 or B4GALT5 or B4GALT3 | - Closed in the default model.
MAR07478 | keratan sulfate II (core 4-linked), biosynthesis, precursor 7 + UDP-N-acetylglucosamine → H+ + keratan sulfate II (core 4-linked), biosynthesis, precursor 8 + UDP | Golgi apparatus | - | B3GNT7 or B3GNT2 or B4GAT1 or QTGAL or B3GNT4 or B3GNT8 or B3GNT3 | - Closed in the default model.
MAR07479 | keratan sulfate II (core 4-linked), biosynthesis, precursor 8 + PAPS → H+ + keratan sulfate II (core 4-linked), biosynthesis, precursor 9 + PAP | Golgi apparatus | 2.8.2.- | CHST5 or CHST4 or CHST2 or CHST6 | - Closed in the default model.
MAR07480 | keratan sulfate II (core 4-linked), biosynthesis, precursor 9 + UDP-galactose → H+ + keratan sulfate II (core 4-linked), biosynthesis, precursor 10 + UDP | Golgi apparatus | - | B4GALT1 or B4GALT2 or B4GALT5 or B4GALT3 | - Closed in the default model.
MAR07481 | keratan sulfate II (core 4-linked), biosynthesis, precursor 10 + PAPS → H+ + keratan sulfate II (core 4-linked) + PAP | Golgi apparatus | 2.8.2.17, 2.8.2.21 | CHST3 or CHST7 or CHST1 | - Closed in the default model.

Subsystem: Keratan sulfate biosynthesis